A KEGG organism pathway
Organism: Natronosporangium hydrolyticum (Prokaryotes > Bacteria > Actinomycetota > Natronosporangium)
The steps and any description are KEGG's general ones. This genome's genes are matched to them by orthology.
Only part of this genome's gene assignments is listed here.

Reaction sequence 1:
1. beta-D-Glucose 6-phosphate => D-Glucono-1,5-lactone 6-phosphate. beta-D-Glucose 6-phosphate + NADP+ <=> D-Glucono-1,5-lactone 6-phosphate + NADPH + H+ (R02736, EC 1.1.1.363, 1.1.1.49). Catalysed by glucose-6-phosphate 1-dehydrogenase: JQS43_13135, JQS43_14735. Alternatively: beta-D-Glucose 6-phosphate + NAD+ <=> D-Glucono-1,5-lactone 6-phosphate + NADH + H+ (R10907, EC 1.1.1.363). Catalysed by glucose-6-phosphate 1-dehydrogenase: JQS43_13135, JQS43_14735.
2. D-Glucono-1,5-lactone 6-phosphate => 6-Phospho-D-gluconate. D-Glucono-1,5-lactone 6-phosphate + H2O <=> 6-Phospho-D-gluconate (R02035, EC 3.1.1.31). Catalysed by 6-phosphogluconolactonase: pgl (JQS43_14745).
3. 6-Phospho-D-gluconate => D-Ribulose 5-phosphate. 6-Phospho-D-gluconate + NADP+ <=> D-Ribulose 5-phosphate + CO2 + NADPH + H+ (R01528, EC 1.1.1.44). Catalysed by 6-phosphogluconate dehydrogenase: gnd (JQS43_00015), gndA (JQS43_12610). Alternatively: 6-Phospho-D-gluconate + NAD+ <=> D-Ribulose 5-phosphate + CO2 + NADH + H+ (R10221, EC 1.1.1.343). Catalysed by 6-phosphogluconate dehydrogenase: gnd, gndA.
4. D-Ribulose 5-phosphate <=> D-Xylulose 5-phosphate (R01529, EC 5.1.3.1). Catalysed by ribulose-phosphate 3-epimerase: rpe (JQS43_12355).
5. From the product of step 3: D-Ribulose 5-phosphate <=> D-Ribose 5-phosphate. D-Ribose 5-phosphate <=> D-Ribulose 5-phosphate (R01056, EC 5.3.1.6). Catalysed by ribose 5-phosphate isomerase B: JQS43_06675.
6. D-Ribose 5-phosphate + D-Xylulose 5-phosphate <=> Sedoheptulose 7-phosphate + D-Glyceraldehyde 3-phosphate. Sedoheptulose 7-phosphate + D-Glyceraldehyde 3-phosphate <=> D-Ribose 5-phosphate + D-Xylulose 5-phosphate (R01641, EC 2.2.1.1). Catalysed by transketolase: JQS43_04845, JQS43_14425, JQS43_14430, JQS43_14720, JQS43_23345.
7. Sedoheptulose 7-phosphate + D-Glyceraldehyde 3-phosphate <=> D-Erythrose 4-phosphate + D-Fructose 6-phosphate (R08575, EC 2.2.1.2). Catalysed by transaldolase: tal (JQS43_14725).
8. D-Erythrose 4-phosphate + D-Xylulose 5-phosphate <=> D-Fructose 6-phosphate + D-Glyceraldehyde 3-phosphate. D-Fructose 6-phosphate + D-Glyceraldehyde 3-phosphate <=> D-Erythrose 4-phosphate + D-Xylulose 5-phosphate (R01067, EC 2.2.1.1). Catalysed by transketolase: JQS43_04845, JQS43_14425, JQS43_14430, JQS43_14720, JQS43_23345.
9. D-Fructose 6-phosphate <=> alpha-D-Glucose 6-phosphate. alpha-D-Glucose 6-phosphate <=> D-Fructose 6-phosphate (R13199, EC 5.3.1.9). Catalysed by glucose-6-phosphate isomerase: JQS43_14730.
10. alpha-D-Glucose 6-phosphate <=> beta-D-Glucose 6-phosphate (R02739, EC 5.3.1.9). Catalysed by glucose-6-phosphate isomerase: JQS43_14730.

Reaction sequence 2:
1. alpha-D-Glucose => alpha-D-Glucose 6-phosphate. ATP + alpha-D-Glucose <=> ADP + alpha-D-Glucose 6-phosphate (R01786, EC 2.7.1.2). Catalysed by glucokinase: JQS43_07955, JQS43_10370, JQS43_19295.
2. alpha-D-Glucose 6-phosphate <=> D-Fructose 6-phosphate. Reaction R13199 (JQS43_14730), as in step 9 of reaction sequence 1.
3. D-Fructose 6-phosphate => D-Fructose 1,6-bisphosphate. ATP + D-Fructose 6-phosphate <=> ADP + D-Fructose 1,6-bisphosphate (R00756, EC 2.7.1.11). Catalysed by ATP-dependent phosphofructokinase / diphosphate-dependent phosphofructokinase: JQS43_08005.
4. D-Fructose 1,6-bisphosphate <=> Glycerone phosphate + D-Glyceraldehyde 3-phosphate (R01068, EC 4.1.2.13). Catalysed by fructose-bisphosphate aldolase, class I: JQS43_01770; fructose-bisphosphate aldolase, class II: fbaA (JQS43_24835).
5. Glycerone phosphate <=> D-Glyceraldehyde 3-phosphate. D-Glyceraldehyde 3-phosphate <=> Glycerone phosphate (R01015, EC 5.3.1.1). Catalysed by triosephosphate isomerase (TIM): JQS43_14815.
6. D-Glyceraldehyde 3-phosphate <=> 3-Phospho-D-glyceroyl phosphate. D-Glyceraldehyde 3-phosphate + Orthophosphate + NAD+ <=> 3-Phospho-D-glyceroyl phosphate + NADH + H+ (R01061, EC 1.2.1.12). Catalysed by glyceraldehyde 3-phosphate dehydrogenase (phosphorylating): gap (JQS43_14825), JQS43_16845.
7. 3-Phospho-D-glyceroyl phosphate <=> 3-Phospho-D-glycerate. ATP + 3-Phospho-D-glycerate <=> ADP + 3-Phospho-D-glyceroyl phosphate (R01512, EC 2.7.2.3). Catalysed by phosphoglycerate kinase: JQS43_14820.
8. 3-Phospho-D-glycerate <=> 2-Phospho-D-glycerate. 2-Phospho-D-glycerate <=> 3-Phospho-D-glycerate (R01518, EC 5.4.2.11). Catalysed by 2,3-bisphosphoglycerate-dependent phosphoglycerate mutase: JQS43_23935.
9. 2-Phospho-D-glycerate <=> Phosphoenolpyruvate. 2-Phospho-D-glycerate <=> Phosphoenolpyruvate + H2O (R00658, EC 4.2.1.11). Catalysed by enolase 1/2/3: eno (JQS43_22590).
10. Phosphoenolpyruvate => Pyruvate. ATP + Pyruvate <=> ADP + Phosphoenolpyruvate (R00200, EC 2.7.1.40). Catalysed by pyruvate kinase: pyk (JQS43_08960).

Reaction sequence 3:
1. Acetyl-CoA + Oxaloacetate <=> Citrate. Citrate + CoA <=> Acetyl-CoA + H2O + Oxaloacetate (R00351, EC 2.3.3.1). Catalysed by citrate synthase: JQS43_09450, JQS43_15575, JQS43_15580, JQS43_23645.
2. Citrate => cis-Aconitate. Citrate <=> cis-Aconitate + H2O (R01325, EC 4.2.1.3). Catalysed by aconitate hydratase: JQS43_09530.
3. cis-Aconitate => Isocitrate. Isocitrate <=> cis-Aconitate + H2O (R01900, EC 4.2.1.3). Catalysed by aconitate hydratase: JQS43_09530.
4. Isocitrate => Glyoxylate. Isocitrate <=> Succinate + Glyoxylate (R00479, EC 4.1.3.1). Catalysed by isocitrate/methylisocitrate lyase: aceA (JQS43_15395).
5. Acetyl-CoA + Glyoxylate <=> (S)-Malate. (S)-Malate + CoA <=> Acetyl-CoA + H2O + Glyoxylate (R00472, EC 2.3.3.9). Catalysed by malate synthase: JQS43_15385.
6. (S)-Malate <=> Oxaloacetate. (S)-Malate + NAD+ <=> Oxaloacetate + NADH + H+ (R00342, EC 1.1.1.37). Catalysed by malate dehydrogenase: JQS43_04540.

Reaction sequence 4:
1. Glycine + Lipoylprotein <=> [Protein]-S8-aminomethyldihydrolipoyllysine + CO2 (R03425, EC 1.4.4.2). Catalysed by glycine cleavage system P protein (glycine dehydrogenase): gcvP (JQS43_12875).
2. [Protein]-S8-aminomethyldihydrolipoyllysine + Tetrahydrofolate <=> Dihydrolipoylprotein + 5,10-Methylenetetrahydrofolate + Ammonia (R04125, EC 2.1.2.10). Catalysed by glycine cleavage system T protein (aminomethyltransferase): gcvT (JQS43_07835).
3. Dihydrolipoylprotein => Lipoylprotein. Dihydrolipoylprotein + NAD+ <=> Lipoylprotein + NADH + H+ (R03815, EC 1.8.1.4). Catalysed by dihydrolipoyl dehydrogenase: lpdA (JQS43_07820).
4. From the substrate of step 2: Glycine + Tetrahydrofolate => Ammonia + 5,10-Methylenetetrahydrofolate. Glycine + Tetrahydrofolate + NAD+ <=> 5,10-Methylenetetrahydrofolate + Ammonia + CO2 + NADH + H+ (R01221, EC 1.4.1.27). Catalysed by glycine cleavage system P protein (glycine dehydrogenase): gcvP; dihydrolipoyl dehydrogenase: lpdA; glycine cleavage system T protein (aminomethyltransferase): gcvT; glycine cleavage system H protein: gcvH (JQS43_12855).

Reaction sequence 5:
1. Oxaloacetate + Acetyl-CoA <=> Citrate. Reaction R00351 (JQS43_09450, JQS43_15575, JQS43_15580, JQS43_23645), as in step 1 of reaction sequence 3.
2. Citrate => Isocitrate. Reaction R01325 (JQS43_09530), as in step 2 of reaction sequence 3. Then: Reaction R01900 (JQS43_09530), as in step 3 of reaction sequence 3. Alternatively: Citrate <=> Isocitrate (R01324, EC 4.2.1.3). Catalysed by aconitate hydratase: JQS43_09530.
3. Isocitrate => 2-Oxoglutarate. Isocitrate + NADP+ <=> Oxalosuccinate + NADPH + H+ (R01899, EC 1.1.1.42). Catalysed by isocitrate dehydrogenase: JQS43_04580. Then: Oxalosuccinate <=> 2-Oxoglutarate + CO2 (R00268, EC 1.1.1.42). Catalysed by isocitrate dehydrogenase: JQS43_04580. Alternatively: Isocitrate + NADP+ <=> 2-Oxoglutarate + CO2 + NADPH + H+ (R00267, EC 1.1.1.42). Catalysed by isocitrate dehydrogenase: JQS43_04580.

Reaction sequence 6:
1. Acetyl-CoA <=> Acetyl phosphate. Acetyl-CoA + Orthophosphate <=> CoA + Acetyl phosphate (R00230, EC 2.3.1.8). Catalysed by phosphate acetyltransferase: pta (JQS43_20855).
2. Acetyl phosphate <=> Acetate. ATP + Acetate <=> ADP + Acetyl phosphate (R00315, EC 2.7.2.1). Catalysed by acetate kinase: JQS43_16380.

Reaction sequence 7 (genes listed for only part of it):
1. CO2 + D-Ribulose 1,5-bisphosphate => 3-Phospho-D-glycerate. Reaction R00024.
2. 3-Phospho-D-glycerate <=> 3-Phospho-D-glyceroyl phosphate. Reaction R01512 (JQS43_14820), as in step 7 of reaction sequence 2.
3. 3-Phospho-D-glyceroyl phosphate <=> D-Glyceraldehyde 3-phosphate. Reaction R01061 (gap, JQS43_16845), as in step 6 of reaction sequence 2.
4. D-Glyceraldehyde 3-phosphate <=> Glycerone phosphate. Reaction R01015 (JQS43_14815), as in step 5 of reaction sequence 2.
5. D-Glyceraldehyde 3-phosphate + Glycerone phosphate <=> D-Fructose 1,6-bisphosphate. Reaction R01068 (JQS43_01770, fbaA), as in step 4 of reaction sequence 2.
6. D-Fructose 1,6-bisphosphate => D-Fructose 6-phosphate. D-Fructose 1,6-bisphosphate + H2O <=> D-Fructose 6-phosphate + Orthophosphate (R00762, EC 3.1.3.11). Catalysed by fructose-1,6-bisphosphatase II: glpX (JQS43_02665).
7. D-Fructose 6-phosphate + D-Glyceraldehyde 3-phosphate <=> D-Erythrose 4-phosphate + D-Xylulose 5-phosphate. Reaction R01067 (JQS43_04845, JQS43_14425, JQS43_14430, JQS43_14720, JQS43_23345), as in step 8 of reaction sequence 1.
8. D-Erythrose 4-phosphate + Glycerone phosphate => Sedoheptulose 1,7-bisphosphate. Sedoheptulose 1,7-bisphosphate <=> Glycerone phosphate + D-Erythrose 4-phosphate (R01829, EC 4.1.2.13). Catalysed by fructose-bisphosphate aldolase, class I: JQS43_01770; fructose-bisphosphate aldolase, class II: fbaA.
9. From the product of step 7: D-Erythrose 4-phosphate + D-Fructose 6-phosphate <=> Sedoheptulose 7-phosphate + D-Glyceraldehyde 3-phosphate. Reaction R08575 (tal), as in step 7 of reaction sequence 1.
10. From the product of step 8: Sedoheptulose 1,7-bisphosphate => Sedoheptulose 7-phosphate. Reaction R01845.
11. Sedoheptulose 7-phosphate + D-Glyceraldehyde 3-phosphate <=> D-Ribose 5-phosphate + D-Xylulose 5-phosphate. Reaction R01641 (JQS43_04845, JQS43_14425, JQS43_14430, JQS43_14720, JQS43_23345), as in step 6 of reaction sequence 1.
12. D-Ribose 5-phosphate <=> D-Ribulose 5-phosphate. Reaction R01056 (JQS43_06675), as in step 5 of reaction sequence 1.
13. From the product of step 11: D-Xylulose 5-phosphate <=> D-Ribulose 5-phosphate. Reaction R01529 (rpe), as in step 4 of reaction sequence 1.
14. D-Ribulose 5-phosphate => D-Ribulose 1,5-bisphosphate. Reaction R01523.

Reaction sequence 8 (genes listed for only part of it):
1. Acetyl-CoA <=> Pyruvate. 2 Reduced ferredoxin + Acetyl-CoA + CO2 + 2 H+ <=> 2 Oxidized ferredoxin + Pyruvate + CoA (R01196, EC 1.2.7.11). Catalysed by 2-oxoglutarate/2-oxoacid ferredoxin oxidoreductase subunit alpha: JQS43_02170; 2-oxoglutarate/2-oxoacid ferredoxin oxidoreductase subunit beta: JQS43_02165.
2. Pyruvate => Phosphoenolpyruvate. ATP + Pyruvate + Orthophosphate <=> AMP + Phosphoenolpyruvate + Diphosphate (R00206, EC 2.7.9.1). Catalysed by pyruvate, orthophosphate dikinase: JQS43_16195.
3. Phosphoenolpyruvate => Oxaloacetate. Orthophosphate + Oxaloacetate <=> H2O + Phosphoenolpyruvate + CO2 (R00345, EC 4.1.1.31). Catalysed by phosphoenolpyruvate carboxylase: ppc (JQS43_22725).
Alternative to steps 2-3: Pyruvate => Oxaloacetate. ATP + Pyruvate + HCO3- <=> ADP + Orthophosphate + Oxaloacetate (R00344, EC 6.4.1.1). Catalysed by pyruvate carboxylase subunit A: JQS43_00175.
4. Oxaloacetate <=> (S)-Malate. Reaction R00342 (JQS43_04540), as in step 6 of reaction sequence 3.
5. (S)-Malate <=> Fumarate. (S)-Malate <=> Fumarate + H2O (R01082, EC 4.2.1.2). Catalysed by fumarate hydratase, class I: JQS43_00680; fumarate hydratase, class II: JQS43_00700.
6. Fumarate <=> Succinate. Quinone + Succinate <=> Hydroquinone + Fumarate (R02164, EC 1.3.5.1). Catalysed by succinate dehydrogenase flavoprotein subunit: JQS43_20280; succinate dehydrogenase iron-sulfur subunit: JQS43_20285.
7. Succinate <=> Succinyl-CoA. ATP + Succinate + CoA <=> ADP + Orthophosphate + Succinyl-CoA (R00405, EC 6.2.1.5). Catalysed by succinyl-CoA synthetase alpha subunit: sucD (JQS43_04500); succinyl-CoA synthetase beta subunit: sucC (JQS43_04495).
8. Succinyl-CoA <=> 2-Oxoglutarate. 2 Reduced ferredoxin + Succinyl-CoA + CO2 + 2 H+ <=> 2 Oxidized ferredoxin + 2-Oxoglutarate + CoA (R01197, EC 1.2.7.11, 1.2.7.3). Catalysed by 2-oxoglutarate/2-oxoacid ferredoxin oxidoreductase subunit alpha: JQS43_02170; 2-oxoglutarate/2-oxoacid ferredoxin oxidoreductase subunit beta: JQS43_02165.
9. 2-Oxoglutarate <=> Isocitrate. Reaction R00267 (JQS43_04580), as in step 3 of reaction sequence 5.
10. Isocitrate => cis-Aconitate. Reaction R01900 (JQS43_09530), as in step 3 of reaction sequence 3.
11. cis-Aconitate => Citrate. Reaction R01325 (JQS43_09530), as in step 2 of reaction sequence 3.
12. Citrate => (3S)-Citryl-CoA. Reaction R01322.
13. (3S)-Citryl-CoA => Oxaloacetate + Acetyl-CoA. Reaction R00354.

Reaction sequence 9 (genes listed for only part of it):
1. D-Gluconic acid => 2-Dehydro-3-deoxy-D-gluconate. Reaction R01538.
2. 2-Dehydro-3-deoxy-D-gluconate => 2-Dehydro-3-deoxy-6-phospho-D-gluconate. ATP + 2-Dehydro-3-deoxy-D-gluconate <=> ADP + 2-Dehydro-3-deoxy-6-phospho-D-gluconate (R01541, EC 2.7.1.45). Catalysed by 2-dehydro-3-deoxygluconokinase: JQS43_07340.
3. 2-Dehydro-3-deoxy-6-phospho-D-gluconate <=> D-Glyceraldehyde 3-phosphate + Pyruvate (R05605, EC 4.1.2.14). Catalysed by 2-dehydro-3-deoxyphosphogluconate aldolase / (4S)-4-hydroxy-2-oxoglutarate aldolase: JQS43_07345, JQS43_21900.
4. D-Glyceraldehyde 3-phosphate <=> 3-Phospho-D-glyceroyl phosphate. Reaction R01061 (gap, JQS43_16845), as in step 6 of reaction sequence 2.
5. 3-Phospho-D-glyceroyl phosphate <=> 3-Phospho-D-glycerate. Reaction R01512 (JQS43_14820), as in step 7 of reaction sequence 2.

Reaction sequence 10:
1. Propanoyl-CoA => (S)-Methylmalonyl-CoA. ATP + Propanoyl-CoA + HCO3- <=> ADP + Orthophosphate + (S)-Methylmalonyl-CoA (R01859, EC 6.4.1.3). Catalysed by propionyl-CoA carboxylase alpha subunit: JQS43_24215; acetyl-CoA/propionyl-CoA/long-chain acyl-CoA carboxylase, biotin carboxylase, biotin carboxyl carrier protein: JQS43_02545, JQS43_06245; acetyl-CoA/propionyl-CoA carboxylase carboxyl transferase subunit: JQS43_17070; propionyl-CoA/long-chain acyl-CoA carboxylase carboxyl transferase subunit: JQS43_02585.
2. (S)-Methylmalonyl-CoA => (R)-Methylmalonyl-CoA. (R)-Methylmalonyl-CoA <=> (S)-Methylmalonyl-CoA (R02765, EC 5.1.99.1). Catalysed by methylmalonyl-CoA/ethylmalonyl-CoA epimerase: mce (JQS43_06155).
3. (R)-Methylmalonyl-CoA <=> Succinyl-CoA (R00833, EC 5.4.99.2). Catalysed by methylmalonyl-CoA mutase, N-terminal domain: JQS43_03815.

Reaction sequence 11 (genes listed for only part of it):
1. 3-Phospho-D-glycerate => 3-Phosphonooxypyruvate. 3-Phospho-D-glycerate + NAD+ <=> 3-Phosphonooxypyruvate + NADH + H+ (R01513, EC 1.1.1.95). Catalysed by D-3-phosphoglycerate dehydrogenase / 2-oxoglutarate reductase: JQS43_05595, JQS43_18775.
2. 3-Phosphonooxypyruvate => O-Phospho-L-serine. O-Phospho-L-serine + 2-Oxoglutarate <=> 3-Phosphonooxypyruvate + L-Glutamate (R04173, EC 2.6.1.52). Catalysed by phosphoserine aminotransferase: JQS43_23650.
3. O-Phospho-L-serine => L-Serine. Reaction R00582.

Further reactions:
Acetyl-CoA => Malonyl-CoA. ATP + Acetyl-CoA + HCO3- <=> ADP + Orthophosphate + Malonyl-CoA (R00742, EC 6.4.1.2). Catalysed by acetyl-CoA carboxylase, biotin carboxylase subunit: JQS43_08670; acetyl-CoA carboxylase biotin carboxyl carrier protein: accB (JQS43_08665); acetyl-CoA/propionyl-CoA/long-chain acyl-CoA carboxylase, biotin carboxylase, biotin carboxyl carrier protein: JQS43_02545, JQS43_06245; acetyl-CoA/propionyl-CoA carboxylase carboxyl transferase subunit: JQS43_17070.
Acetoacetyl-CoA <=> Acetyl-CoA. 2 Acetyl-CoA <=> CoA + Acetoacetyl-CoA (R00238, EC 2.3.1.9). Catalysed by acetyl-CoA C-acetyltransferase: JQS43_06160, JQS43_21705.
(2S)-Ethylmalonyl-CoA <=> (2R)-Ethylmalonyl-CoA (R09979, EC 5.1.99.1). Catalysed by methylmalonyl-CoA/ethylmalonyl-CoA epimerase: mce.
Hydrogen peroxide => Oxygen. 2 Hydrogen peroxide <=> Oxygen + 2 H2O (R00009, EC 1.11.1.6). Catalysed by catalase: JQS43_15205.
Glycine => L-Serine. 5,10-Methylenetetrahydrofolate + Glycine + H2O <=> Tetrahydrofolate + L-Serine (R00945, EC 2.1.2.1). Catalysed by glycine hydroxymethyltransferase: JQS43_01890.
(S)-Malate <=> Pyruvate. (S)-Malate + NAD+ <=> Pyruvate + CO2 + NADH + H+ (R00214, EC 1.1.1.38). Catalysed by malate dehydrogenase (oxaloacetate-decarboxylating): JQS43_11410, JQS43_19495.
5,10-Methylenetetrahydromethanopterin => 5-Methyl-5,6,7,8-tetrahydromethanopterin. 5,10-Methylenetetrahydromethanopterin + Reduced coenzyme F420 <=> 5-Methyl-5,6,7,8-tetrahydromethanopterin + Coenzyme F420 (R04464, EC 1.5.98.2). Catalysed by 5,10-methylenetetrahydromethanopterin reductase: JQS43_06565.
Acetate => Acetyl-CoA. ATP + Acetate + CoA <=> AMP + Diphosphate + Acetyl-CoA (R00235, EC 6.2.1.1). Catalysed by acetyl-CoA synthetase: acs (JQS43_22930).
10-Formyltetrahydrofolate => 5,10-Methenyltetrahydrofolate. 5,10-Methenyltetrahydrofolate + H2O <=> 10-Formyltetrahydrofolate + H+ (R01655, EC 3.5.4.9). Catalysed by methylenetetrahydrofolate dehydrogenase (NADP+) / methenyltetrahydrofolate cyclohydrolase: JQS43_04530, JQS43_09545; methenyltetrahydrofolate cyclohydrolase: JQS43_09540.
5,10-Methenyltetrahydrofolate => 5,10-Methylenetetrahydrofolate. 5,10-Methylenetetrahydrofolate + NADP+ <=> 5,10-Methenyltetrahydrofolate + NADPH (R01220, EC 1.5.1.5). Catalysed by methylenetetrahydrofolate dehydrogenase (NADP+) / methenyltetrahydrofolate cyclohydrolase: JQS43_04530, JQS43_09545.
5,10-Methylenetetrahydrofolate => 5-Methyltetrahydrofolate. 5-Methyltetrahydrofolate + NAD+ <=> 5,10-Methylenetetrahydrofolate + NADH + H+ (R07168, EC 1.5.1.54). Catalysed by methylenetetrahydrofolate reductase (NADH): metF (JQS43_08280).
O-Acetyl-L-serine + Hydrogen sulfide => L-Cysteine. O-Acetyl-L-serine + Hydrogen sulfide <=> L-Cysteine + Acetate (R00897, EC 2.5.1.47). Catalysed by cysteine synthase: JQS43_00605.
D-Ribose 5-phosphate <=> 5-Phospho-alpha-D-ribose 1-diphosphate. ATP + D-Ribose 5-phosphate <=> AMP + 5-Phospho-alpha-D-ribose 1-diphosphate (R01049, EC 2.7.6.1). Catalysed by ribose-phosphate pyrophosphokinase: JQS43_03570.
2-Oxoglutarate <=> L-Glutamate. L-Glutamate + NADP+ + H2O <=> 2-Oxoglutarate + Ammonia + NADPH + H+ (R00248, EC 1.4.1.3). Catalysed by glutamate dehydrogenase (NAD(P)+): JQS43_15790.
L-Glutamate => L-threo-3-Methylaspartate. L-threo-3-Methylaspartate <=> L-Glutamate (R00262, EC 5.4.99.1). Catalysed by methylaspartate mutase sigma subunit: JQS43_06740; methylaspartate mutase epsilon subunit: JQS43_06745.
(Z)-But-2-ene-1,2,3-tricarboxylate <=> (2S,3R)-3-Hydroxybutane-1,2,3-tricarboxylate. (2S,3R)-3-Hydroxybutane-1,2,3-tricarboxylate <=> (Z)-But-2-ene-1,2,3-tricarboxylate + H2O (R04425, EC 4.2.1.99). Catalysed by aconitate hydratase A / 2-methylisocitrate dehydratase: JQS43_09530.
Pyruvate => Acetyl-CoA. Pyruvate + CoA + NAD+ <=> Acetyl-CoA + CO2 + NADH + H+ (R00209, EC 1.2.1.104). Catalysed by pyruvate dehydrogenase E1 component subunit beta: JQS43_18875; pyruvate dehydrogenase E1 component: aceE (JQS43_16995); dihydrolipoyl dehydrogenase: lpdA; pyruvate dehydrogenase E2 component (dihydrolipoyllysine-residue acetyltransferase): sucB (JQS43_07815).
(S)-3-Hydroxybutanoyl-CoA <=> Acetoacetyl-CoA. (S)-3-Hydroxybutanoyl-CoA + NADP+ <=> Acetoacetyl-CoA + NADPH + H+ (R01976, EC 1.1.1.157). Catalysed by 3-hydroxybutyryl-CoA dehydrogenase: JQS43_05905.
2-Oxoglutarate => Succinyl-CoA. 2-Oxoglutarate + CoA + NAD+ <=> Succinyl-CoA + CO2 + NADH + H+ (R08549, EC 1.2.1.105). Catalysed by dihydrolipoyl dehydrogenase: lpdA; multifunctional 2-oxoglutarate metabolism enzyme: JQS43_05040.
alpha-D-Glucose 6-phosphate <=> beta-D-Fructose 6-phosphate (R02740, EC 5.3.1.9). Catalysed by glucose-6-phosphate isomerase: JQS43_14730.
L-Serine => Ammonia + Pyruvate. L-Serine <=> Pyruvate + Ammonia (R00220, EC 4.3.1.19). Catalysed by threonine dehydratase: JQS43_01205, JQS43_20770.
Formate => CO2. Formate + NAD+ <=> H+ + CO2 + NADH (R00519, EC 1.17.1.9). Catalysed by formate dehydrogenase major subunit: JQS43_13720; formate dehydrogenase iron-sulfur subunit: JQS43_13715.
Formaldehyde => Formate. Formaldehyde + NAD+ + H2O <=> Formate + NADH + H+ (R00604, EC 1.2.1.46). Catalysed by glutathione-independent formaldehyde dehydrogenase: fdhA (JQS43_09950).
Formaldehyde => Formate. S-(Hydroxymethyl)glutathione + NAD+ <=> S-Formylglutathione + NADH + H+ (R06983, EC 1.1.1.284). Catalysed by S-(hydroxymethyl)glutathione dehydrogenase / alcohol dehydrogenase: JQS43_15455.
D-Glucono-1,5-lactone => D-Gluconic acid. D-Glucono-1,5-lactone + H2O <=> D-Gluconic acid (R01519, EC 3.1.1.17). Catalysed by gluconolactonase: JQS43_03085.

Other genes on the map:
JQS43_08200: glucose 1-dehydrogenase [K22969; EC 1.1.1.47]

Name of this pathway: Carbon metabolism - Natronosporangium hydrolyticum
KEGG pathway nhy01200
Class: Pathway map

Modules complete in this genome:
Citrate cycle, first carbon oxidation, oxaloacetate => 2-oxoglutarate (M00010)
Glyoxylate cycle (M00012)
Glycolysis, core module involving three-carbon compounds (M00002)
Pentose phosphate pathway (Pentose phosphate cycle) (M00004)
PRPP biosynthesis, ribose-5P => PRPP (M00005)
Pentose phosphate pathway, oxidative phase, glucose-6P => ribulose-5P (M00006)
Glycolysis (Embden-Meyerhof pathway), glucose => pyruvate (M00001)
Pentose phosphate pathway, non-oxidative phase, fructose-6P => ribose-5P (M00007)
Glycine cleavage system (M00621)
Phosphate acetyltransferase-acetate kinase pathway, acetyl-CoA => acetate (M00579)
CAM (Crassulacean acid metabolism), dark (M00168)
Pyruvate oxidation, pyruvate => acetyl-CoA (M00307)
